Pathway: Fatty acid biosynthesis - Metallosphaera sedula MJ1HA
KEGG pathway memj00061
Organism: Metallosphaera sedula MJ1HA (Prokaryotes > Archaea > Thermoproteota > Metallosphaera)
The steps and any description are KEGG's general ones. This genome's genes are matched to them by orthology.
Class: Metabolism > Lipid metabolism

[Reactions]
- Acetoacetyl-[acp] <=> (3R)-3-Hydroxybutanoyl-[acyl-carrier protein]. (3R)-3-Hydroxybutanoyl-[acyl-carrier protein] + NADP+ <=> Acetoacetyl-[acp] + NADPH + H+ (R04533, EC 1.1.1.100). Catalysed by 3-oxoacyl-[acyl-carrier protein] reductase: MJ1HA_0438, MJ1HA_1101, MJ1HA_1385, MJ1HA_2007, MJ1HA_2342.
- 3-Oxohexanoyl-[acp] <=> (3R)-3-Hydroxyhexanoyl-[acyl-carrier protein]. (3R)-3-Hydroxyhexanoyl-[acyl-carrier protein] + NADP+ <=> 3-Oxohexanoyl-[acp] + NADPH + H+ (R04953, EC 1.1.1.100). Catalysed by 3-oxoacyl-[acyl-carrier protein] reductase: MJ1HA_0438, MJ1HA_1101, MJ1HA_1385, MJ1HA_2007, MJ1HA_2342.
- 3-Oxooctanoyl-[acp] <=> (3R)-3-Hydroxyoctanoyl-[acyl-carrier protein]. (3R)-3-Hydroxyoctanoyl-[acyl-carrier protein] + NADP+ <=> 3-Oxooctanoyl-[acp] + NADPH + H+ (R04536, EC 1.1.1.100). Catalysed by 3-oxoacyl-[acyl-carrier protein] reductase: MJ1HA_0438, MJ1HA_1101, MJ1HA_1385, MJ1HA_2007, MJ1HA_2342.
- 3-Oxodecanoyl-[acp] <=> (3R)-3-Hydroxydecanoyl-[acyl-carrier protein]. (3R)-3-Hydroxydecanoyl-[acyl-carrier protein] + NADP+ <=> 3-Oxodecanoyl-[acp] + NADPH (R04534, EC 1.1.1.100). Catalysed by 3-oxoacyl-[acyl-carrier protein] reductase: MJ1HA_0438, MJ1HA_1101, MJ1HA_1385, MJ1HA_2007, MJ1HA_2342.
- 3-Oxododecanoyl-[acp] <=> (3R)-3-Hydroxydodecanoyl-[acyl-carrier protein]. (3R)-3-Hydroxydodecanoyl-[acyl-carrier protein] + NADP+ <=> 3-Oxododecanoyl-[acp] + NADPH + H+ (R04964, EC 1.1.1.100). Catalysed by 3-oxoacyl-[acyl-carrier protein] reductase: MJ1HA_0438, MJ1HA_1101, MJ1HA_1385, MJ1HA_2007, MJ1HA_2342.
- 3-Oxotetradecanoyl-[acp] <=> (3R)-3-Hydroxytetradecanoyl-[acyl-carrier protein]. (3R)-3-Hydroxytetradecanoyl-[acyl-carrier protein] + NADP+ <=> 3-Oxotetradecanoyl-[acp] + NADPH + H+ (R04566, EC 1.1.1.100). Catalysed by 3-oxoacyl-[acyl-carrier protein] reductase: MJ1HA_0438, MJ1HA_1101, MJ1HA_1385, MJ1HA_2007, MJ1HA_2342.
- 3-Oxohexadecanoyl-[acp] <=> (3R)-3-Hydroxypalmitoyl-[acyl-carrier protein]. (3R)-3-Hydroxypalmitoyl-[acyl-carrier protein] + NADP+ <=> 3-Oxohexadecanoyl-[acp] + NADPH + H+ (R04543, EC 1.1.1.100). Catalysed by 3-oxoacyl-[acyl-carrier protein] reductase: MJ1HA_0438, MJ1HA_1101, MJ1HA_1385, MJ1HA_2007, MJ1HA_2342.
- Hexadecanoic acid => Palmitoyl-CoA. ATP + Hexadecanoic acid + CoA <=> AMP + Palmitoyl-CoA + Diphosphate (R01280, EC 6.2.1.3). Catalysed by long-chain-fatty-acid---CoA ligase: MJ1HA_1109, MJ1HA_1840.
- 3-Oxoacyl-[acyl-carrier protein] <=> (3R)-3-Hydroxyacyl-[acyl-carrier protein]. (3R)-3-Hydroxyacyl-[acyl-carrier protein] + NADP+ <=> 3-Oxoacyl-[acyl-carrier protein] + NADPH + H+ (R02767, EC 1.1.1.100). Catalysed by 3-oxoacyl-[acyl-carrier protein] reductase: MJ1HA_0438, MJ1HA_1101, MJ1HA_1385, MJ1HA_2007, MJ1HA_2342.
- 3-Oxostearoyl-[acp] <=> (3R)-3-Hydroxyoctadecanoyl-[acyl-carrier protein]. 3-Oxostearoyl-[acp] + NADPH + H+ <=> (3R)-3-Hydroxyoctadecanoyl-[acyl-carrier protein] + NADP+ (R07763, EC 1.1.1.100). Catalysed by 3-oxoacyl-[acyl-carrier protein] reductase: MJ1HA_0438, MJ1HA_1101, MJ1HA_1385, MJ1HA_2007, MJ1HA_2342.
- Long-chain fatty acid => Long-chain acyl-CoA. ATP + Long-chain fatty acid + CoA <=> AMP + Diphosphate + Long-chain acyl-CoA (R00390, EC 6.2.1.3). Catalysed by long-chain-fatty-acid---CoA ligase: MJ1HA_1109, MJ1HA_1840.

[Modules complete in this genome]
- beta-Oxidation, acyl-CoA synthesis (M00086)
